HB (cumbof/muODE): 2'-deoxy-alpha-D-ribose 1-phosphate degradation
Organism: an organism or community that the file does not name
3 reactions and 2 genes.

1. D-Ribose 1,5-phosphomutase (rxn00778_c0), EC 5.4.2.2
   Ribose 1-phosphate <=> ribose-5-phosphate  (cytosol)
   Genes: DS996848_1_50

2. 2-deoxy-D-ribose-5-phosphate acetaldehyde-lyase (D-glyceraldehyde-3-phosphate-forming) (rxn00784_c0), EC 4.1.2.4
   deoxyribose-5-phosphate <=> Acetaldehyde + Glyceraldehyde3-phosphate  (cytosol)
   Genes: DS996846_1_26

3. D-Ribose 1,5-phosphomutase (rxn15115_c0), EC 5.4.2.2
   Ribose 1-phosphate <=> alpha-D-Ribose 5-phosphate  (cytosol)
   Genes: DS996848_1_50

Genes: DS996848_1_50, DS996846_1_26